Fatty acid metabolism - Frischella perrara
KEGG pathway fpp01212
Organism: Frischella perrara (Prokaryotes > Bacteria > other Gammaproteobacteria > Frischella)
Derived from the reference map by orthology, which does not show that the pathway is active here.
Class: Pathway map

[Fatty acid biosynthesis, elongation (module M00083, complete in this genome)]
1) Acetyl-[acyl-carrier protein] + Malonyl-[acyl-carrier protein] => Acetoacetyl-[acp]. Acetyl-[acyl-carrier protein] + Malonyl-[acyl-carrier protein] <=> Acetoacetyl-[acp] + CO2 + Acyl-carrier protein (R04355, EC 2.3.1.179, 2.3.1.41). Catalysed by 3-oxoacyl-[acyl-carrier-protein] synthase I: FPB0191_01389, FPB0191_01928; 3-oxoacyl-[acyl-carrier-protein] synthase II: FPB0191_00239, FPB0191_01416, FPB0191_01931.
2) Acetoacetyl-[acp] => (3R)-3-Hydroxybutanoyl-[acyl-carrier protein]. (3R)-3-Hydroxybutanoyl-[acyl-carrier protein] + NADP+ <=> Acetoacetyl-[acp] + NADPH + H+ (R04533, EC 1.1.1.100). Catalysed by 3-oxoacyl-[acyl-carrier protein] reductase: FPB0191_00237, FPB0191_01418, FPB0191_01930.
3) (3R)-3-Hydroxybutanoyl-[acyl-carrier protein] => But-2-enoyl-[acyl-carrier protein]. (3R)-3-Hydroxybutanoyl-[acyl-carrier protein] <=> But-2-enoyl-[acyl-carrier protein] + H2O (R04428, EC 4.2.1.59). Catalysed by 3-hydroxyacyl-[acyl-carrier protein] dehydratase / trans-2-decenoyl-[acyl-carrier protein] isomerase: FPB0191_00735; 3-hydroxyacyl-[acyl-carrier-protein] dehydratase: FPB0191_00069.
4) But-2-enoyl-[acyl-carrier protein] => Butyryl-[acp]. Butyryl-[acp] + NAD+ <=> But-2-enoyl-[acyl-carrier protein] + NADH + H+ (R04429, EC 1.3.1.9). Catalysed by enoyl-[acyl-carrier protein] reductase / trans-2-enoyl-CoA reductase (NAD+): FPB0191_01163.
5) Butyryl-[acp] + Malonyl-[acyl-carrier protein] => 3-Oxohexanoyl-[acp]. Butyryl-[acp] + Malonyl-[acyl-carrier protein] <=> 3-Oxohexanoyl-[acp] + CO2 + Acyl-carrier protein (R04952, EC 2.3.1.179, 2.3.1.41). Catalysed by 3-oxoacyl-[acyl-carrier-protein] synthase I: FPB0191_01389, FPB0191_01928; 3-oxoacyl-[acyl-carrier-protein] synthase II: FPB0191_00239, FPB0191_01416, FPB0191_01931.
6) 3-Oxohexanoyl-[acp] => (3R)-3-Hydroxyhexanoyl-[acyl-carrier protein]. (3R)-3-Hydroxyhexanoyl-[acyl-carrier protein] + NADP+ <=> 3-Oxohexanoyl-[acp] + NADPH + H+ (R04953, EC 1.1.1.100). Catalysed by 3-oxoacyl-[acyl-carrier protein] reductase: FPB0191_00237, FPB0191_01418, FPB0191_01930.
7) (3R)-3-Hydroxyhexanoyl-[acyl-carrier protein] => trans-Hex-2-enoyl-[acp]. (3R)-3-Hydroxyhexanoyl-[acyl-carrier protein] <=> trans-Hex-2-enoyl-[acp] + H2O (R04954, EC 4.2.1.59). Catalysed by 3-hydroxyacyl-[acyl-carrier protein] dehydratase / trans-2-decenoyl-[acyl-carrier protein] isomerase: FPB0191_00735; 3-hydroxyacyl-[acyl-carrier-protein] dehydratase: FPB0191_00069.
8) trans-Hex-2-enoyl-[acp] => Hexanoyl-[acp]. Hexanoyl-[acp] + NAD+ <=> trans-Hex-2-enoyl-[acp] + NADH + H+ (R04955, EC 1.3.1.9). Catalysed by enoyl-[acyl-carrier protein] reductase / trans-2-enoyl-CoA reductase (NAD+): FPB0191_01163.
9) Hexanoyl-[acp] + Malonyl-[acyl-carrier protein] => 3-Oxooctanoyl-[acp]. Hexanoyl-[acp] + Malonyl-[acyl-carrier protein] <=> 3-Oxooctanoyl-[acp] + CO2 + Acyl-carrier protein (R04957, EC 2.3.1.179, 2.3.1.41). Catalysed by 3-oxoacyl-[acyl-carrier-protein] synthase I: FPB0191_01389, FPB0191_01928; 3-oxoacyl-[acyl-carrier-protein] synthase II: FPB0191_00239, FPB0191_01416, FPB0191_01931.
10) 3-Oxooctanoyl-[acp] => (3R)-3-Hydroxyoctanoyl-[acyl-carrier protein]. (3R)-3-Hydroxyoctanoyl-[acyl-carrier protein] + NADP+ <=> 3-Oxooctanoyl-[acp] + NADPH + H+ (R04536, EC 1.1.1.100). Catalysed by 3-oxoacyl-[acyl-carrier protein] reductase: FPB0191_00237, FPB0191_01418, FPB0191_01930.
11) (3R)-3-Hydroxyoctanoyl-[acyl-carrier protein] => trans-Oct-2-enoyl-[acp]. (3R)-3-Hydroxyoctanoyl-[acyl-carrier protein] <=> trans-Oct-2-enoyl-[acp] + H2O (R04537, EC 4.2.1.59). Catalysed by 3-hydroxyacyl-[acyl-carrier protein] dehydratase / trans-2-decenoyl-[acyl-carrier protein] isomerase: FPB0191_00735; 3-hydroxyacyl-[acyl-carrier-protein] dehydratase: FPB0191_00069.
12) trans-Oct-2-enoyl-[acp] => Octanoyl-[acp]. Octanoyl-[acp] + NAD+ <=> trans-Oct-2-enoyl-[acp] + NADH + H+ (R04958, EC 1.3.1.9). Catalysed by enoyl-[acyl-carrier protein] reductase / trans-2-enoyl-CoA reductase (NAD+): FPB0191_01163.
13) Octanoyl-[acp] + Malonyl-[acyl-carrier protein] => 3-Oxodecanoyl-[acp]. Octanoyl-[acp] + Malonyl-[acyl-carrier protein] <=> 3-Oxodecanoyl-[acp] + CO2 + Acyl-carrier protein (R04960, EC 2.3.1.179, 2.3.1.41). Catalysed by 3-oxoacyl-[acyl-carrier-protein] synthase I: FPB0191_01389, FPB0191_01928; 3-oxoacyl-[acyl-carrier-protein] synthase II: FPB0191_00239, FPB0191_01416, FPB0191_01931.
14) 3-Oxodecanoyl-[acp] => (3R)-3-Hydroxydecanoyl-[acyl-carrier protein]. (3R)-3-Hydroxydecanoyl-[acyl-carrier protein] + NADP+ <=> 3-Oxodecanoyl-[acp] + NADPH (R04534, EC 1.1.1.100). Catalysed by 3-oxoacyl-[acyl-carrier protein] reductase: FPB0191_00237, FPB0191_01418, FPB0191_01930.
15) (3R)-3-Hydroxydecanoyl-[acyl-carrier protein] => trans-Dec-2-enoyl-[acp]. (3R)-3-Hydroxydecanoyl-[acyl-carrier protein] <=> trans-Dec-2-enoyl-[acp] + H2O (R04535, EC 4.2.1.59). Catalysed by 3-hydroxyacyl-[acyl-carrier protein] dehydratase / trans-2-decenoyl-[acyl-carrier protein] isomerase: FPB0191_00735; 3-hydroxyacyl-[acyl-carrier-protein] dehydratase: FPB0191_00069.
16) trans-Dec-2-enoyl-[acp] => Decanoyl-[acp]. Decanoyl-[acp] + NAD+ <=> trans-Dec-2-enoyl-[acp] + NADH + H+ (R04961, EC 1.3.1.9). Catalysed by enoyl-[acyl-carrier protein] reductase / trans-2-enoyl-CoA reductase (NAD+): FPB0191_01163.
17) Decanoyl-[acp] + Malonyl-[acyl-carrier protein] => 3-Oxododecanoyl-[acp]. Decanoyl-[acp] + Malonyl-[acyl-carrier protein] <=> 3-Oxododecanoyl-[acp] + CO2 + Acyl-carrier protein (R04963, EC 2.3.1.179, 2.3.1.41). Catalysed by 3-oxoacyl-[acyl-carrier-protein] synthase I: FPB0191_01389, FPB0191_01928; 3-oxoacyl-[acyl-carrier-protein] synthase II: FPB0191_00239, FPB0191_01416, FPB0191_01931.
18) 3-Oxododecanoyl-[acp] => (3R)-3-Hydroxydodecanoyl-[acyl-carrier protein]. (3R)-3-Hydroxydodecanoyl-[acyl-carrier protein] + NADP+ <=> 3-Oxododecanoyl-[acp] + NADPH + H+ (R04964, EC 1.1.1.100). Catalysed by 3-oxoacyl-[acyl-carrier protein] reductase: FPB0191_00237, FPB0191_01418, FPB0191_01930.
19) (3R)-3-Hydroxydodecanoyl-[acyl-carrier protein] => trans-Dodec-2-enoyl-[acp]. (3R)-3-Hydroxydodecanoyl-[acyl-carrier protein] <=> trans-Dodec-2-enoyl-[acp] + H2O (R04965, EC 4.2.1.59). Catalysed by 3-hydroxyacyl-[acyl-carrier protein] dehydratase / trans-2-decenoyl-[acyl-carrier protein] isomerase: FPB0191_00735; 3-hydroxyacyl-[acyl-carrier-protein] dehydratase: FPB0191_00069.
20) trans-Dodec-2-enoyl-[acp] => Dodecanoyl-[acyl-carrier protein]. Dodecanoyl-[acyl-carrier protein] + NAD+ <=> trans-Dodec-2-enoyl-[acp] + NADH + H+ (R04724, EC 1.3.1.9). Catalysed by enoyl-[acyl-carrier protein] reductase / trans-2-enoyl-CoA reductase (NAD+): FPB0191_01163.
21) Dodecanoyl-[acyl-carrier protein] + Malonyl-[acyl-carrier protein] => 3-Oxotetradecanoyl-[acp]. Dodecanoyl-[acyl-carrier protein] + Malonyl-[acyl-carrier protein] <=> 3-Oxotetradecanoyl-[acp] + CO2 + Acyl-carrier protein (R04726, EC 2.3.1.179, 2.3.1.41). Catalysed by 3-oxoacyl-[acyl-carrier-protein] synthase I: FPB0191_01389, FPB0191_01928; 3-oxoacyl-[acyl-carrier-protein] synthase II: FPB0191_00239, FPB0191_01416, FPB0191_01931.
22) 3-Oxotetradecanoyl-[acp] => (3R)-3-Hydroxytetradecanoyl-[acyl-carrier protein]. (3R)-3-Hydroxytetradecanoyl-[acyl-carrier protein] + NADP+ <=> 3-Oxotetradecanoyl-[acp] + NADPH + H+ (R04566, EC 1.1.1.100). Catalysed by 3-oxoacyl-[acyl-carrier protein] reductase: FPB0191_00237, FPB0191_01418, FPB0191_01930.
23) (3R)-3-Hydroxytetradecanoyl-[acyl-carrier protein] => trans-Tetradec-2-enoyl-[acp]. (3R)-3-Hydroxytetradecanoyl-[acyl-carrier protein] <=> trans-Tetradec-2-enoyl-[acp] + H2O (R04568, EC 4.2.1.59). Catalysed by 3-hydroxyacyl-[acyl-carrier protein] dehydratase / trans-2-decenoyl-[acyl-carrier protein] isomerase: FPB0191_00735; 3-hydroxyacyl-[acyl-carrier-protein] dehydratase: FPB0191_00069.
24) trans-Tetradec-2-enoyl-[acp] => Tetradecanoyl-[acp]. Tetradecanoyl-[acp] + NAD+ <=> trans-Tetradec-2-enoyl-[acp] + NADH + H+ (R04966, EC 1.3.1.9). Catalysed by enoyl-[acyl-carrier protein] reductase / trans-2-enoyl-CoA reductase (NAD+): FPB0191_01163.
25) Tetradecanoyl-[acp] + Malonyl-[acyl-carrier protein] => 3-Oxohexadecanoyl-[acp]. Tetradecanoyl-[acp] + Malonyl-[acyl-carrier protein] <=> 3-Oxohexadecanoyl-[acp] + CO2 + Acyl-carrier protein (R04968, EC 2.3.1.179, 2.3.1.41). Catalysed by 3-oxoacyl-[acyl-carrier-protein] synthase I: FPB0191_01389, FPB0191_01928; 3-oxoacyl-[acyl-carrier-protein] synthase II: FPB0191_00239, FPB0191_01416, FPB0191_01931.
26) 3-Oxohexadecanoyl-[acp] => (3R)-3-Hydroxypalmitoyl-[acyl-carrier protein]. (3R)-3-Hydroxypalmitoyl-[acyl-carrier protein] + NADP+ <=> 3-Oxohexadecanoyl-[acp] + NADPH + H+ (R04543, EC 1.1.1.100). Catalysed by 3-oxoacyl-[acyl-carrier protein] reductase: FPB0191_00237, FPB0191_01418, FPB0191_01930.
27) (3R)-3-Hydroxypalmitoyl-[acyl-carrier protein] => trans-Hexadec-2-enoyl-[acp]. (3R)-3-Hydroxypalmitoyl-[acyl-carrier protein] <=> trans-Hexadec-2-enoyl-[acp] + H2O (R04544, EC 4.2.1.59). Catalysed by 3-hydroxyacyl-[acyl-carrier protein] dehydratase / trans-2-decenoyl-[acyl-carrier protein] isomerase: FPB0191_00735; 3-hydroxyacyl-[acyl-carrier-protein] dehydratase: FPB0191_00069.
28) trans-Hexadec-2-enoyl-[acp] => Hexadecanoyl-[acp]. Hexadecanoyl-[acp] + NAD+ <=> trans-Hexadec-2-enoyl-[acp] + NADH + H+ (R04969, EC 1.3.1.9). Catalysed by enoyl-[acyl-carrier protein] reductase / trans-2-enoyl-CoA reductase (NAD+): FPB0191_01163.

[Fatty acid biosynthesis, initiation (module M00082, complete in this genome)]
1) Acetyl-CoA => Malonyl-CoA. ATP + Acetyl-CoA + HCO3- <=> ADP + Orthophosphate + Malonyl-CoA (R00742, EC 6.4.1.2). Catalysed by acetyl-CoA carboxylase, biotin carboxylase subunit: FPB0191_02264; acetyl-CoA carboxylase carboxyl transferase subunit alpha: FPB0191_02322; acetyl-CoA carboxylase carboxyl transferase subunit beta: FPB0191_02004; acetyl-CoA carboxylase biotin carboxyl carrier protein: FPB0191_02263.
2) Malonyl-CoA => Malonyl-[acyl-carrier protein]. Malonyl-CoA + Acyl-carrier protein <=> CoA + Malonyl-[acyl-carrier protein] (R01626, EC 2.3.1.39). Catalysed by [acyl-carrier-protein] S-malonyltransferase: FPB0191_00236, FPB0191_00581.
3) From the substrate of step 1: Acetyl-CoA => Acetyl-[acyl-carrier protein]. Reaction R01624. No gene is listed for this step.
4) Acetyl-[acyl-carrier protein] + Malonyl-[acyl-carrier protein] => Acetoacetyl-[acp]. Reaction R04355 (FPB0191_01389, FPB0191_01928, FPB0191_00239, FPB0191_01416, FPB0191_01931), as in step 1 of module M00083.
Alternative to steps 3-4: Acetyl-CoA + Malonyl-[acyl-carrier protein] => Acetoacetyl-[acp]. Acetyl-CoA + Malonyl-[acyl-carrier protein] <=> Acetoacetyl-[acp] + CoA + CO2 (R10707, EC 2.3.1.180). Catalysed by 3-oxoacyl-[acyl-carrier-protein] synthase III: FPB0191_00235, FPB0191_02191.

[Further reactions]
3-Oxohexanoyl-CoA <=> Butanoyl-CoA + Acetyl-CoA. Acetyl-CoA + Butanoyl-CoA <=> CoA + 3-Oxohexanoyl-CoA (R01177, EC 2.3.1.9). Catalysed by acetyl-CoA C-acetyltransferase: FPB0191_00607, FPB0191_00683.
Acetoacetyl-CoA <=> Acetyl-CoA. 2 Acetyl-CoA <=> CoA + Acetoacetyl-CoA (R00238, EC 2.3.1.9). Catalysed by acetyl-CoA C-acetyltransferase: FPB0191_00607, FPB0191_00683.
Hexadecanoyl-[acp] => 3-Oxostearoyl-[acp]. Hexadecanoyl-[acp] + Malonyl-[acyl-carrier protein] <=> 3-Oxostearoyl-[acp] + Acyl-carrier protein + CO2 (R07762, EC 2.3.1.179, 2.3.1.41). Catalysed by 3-oxoacyl-[acyl-carrier-protein] synthase I: FPB0191_01389, FPB0191_01928; 3-oxoacyl-[acyl-carrier-protein] synthase II: FPB0191_00239, FPB0191_01416, FPB0191_01931.
3-Oxostearoyl-[acp] => (3R)-3-Hydroxyoctadecanoyl-[acyl-carrier protein]. 3-Oxostearoyl-[acp] + NADPH + H+ <=> (3R)-3-Hydroxyoctadecanoyl-[acyl-carrier protein] + NADP+ (R07763, EC 1.1.1.100). Catalysed by 3-oxoacyl-[acyl-carrier protein] reductase: FPB0191_00237, FPB0191_01418, FPB0191_01930.
(3R)-3-Hydroxyoctadecanoyl-[acyl-carrier protein] => (2E)-Octadecenoyl-[acp]. (3R)-3-Hydroxyoctadecanoyl-[acyl-carrier protein] <=> (2E)-Octadecenoyl-[acp] + H2O (R07764, EC 2.3.1.-, 4.2.1.-). Catalysed by 3-hydroxyacyl-[acyl-carrier-protein] dehydratase: FPB0191_00069.

[Modules complete in this genome]
Fatty acid biosynthesis, initiation (M00082)
Fatty acid biosynthesis, elongation (M00083)
